Pathway: Metabolic pathways - Medicago truncatula (barrel medic) (part 8 of 14)
KEGG pathway mtr01100
Organism: Medicago truncatula (barrel medic) (Eukaryotes > Plants > Eudicots > Pea family)
Derived from the reference map by orthology, which does not show that the pathway is active here.

[Phosphatidylcholine (PC) biosynthesis, choline => PC (module M00090, partly present)]
Step 2: Choline phosphate <=> CDP-choline. CTP + Choline phosphate <=> Diphosphate + CDP-choline (R01890, EC 2.7.7.15). Catalysed by choline-phosphate cytidylyltransferase: 11438697, 25489647.
Step 3: CDP-choline <=> Phosphatidylcholine. Reaction R01321. No gene is listed for this step.

[Phosphatidylethanolamine (PE) biosynthesis, PA => PS => PE (module M00093, partly present)]
Step 1: Phosphatidate <=> CDP-diacylglycerol. CTP + Phosphatidate <=> Diphosphate + CDP-diacylglycerol (R01799, EC 2.7.7.41). Catalysed by phosphatidate cytidylyltransferase: 11411048, 11433052, 25491030.
Step 2: CDP-diacylglycerol <=> Phosphatidylserine. Reaction R01800. No gene is listed for this step.
Step 3: Phosphatidylserine <=> Phosphatidylethanolamine. Phosphatidylserine <=> Phosphatidylethanolamine + CO2 (R02055, EC 4.1.1.65). Catalysed by phosphatidylserine decarboxylase: 11420633, 11436947.

[Glycogen degradation, glycogen => glucose-6P (module M00855, partly present)]
Step 1: Starch <=> D-Glucose 1-phosphate. Starch + Orthophosphate <=> Amylose + D-Glucose 1-phosphate (R02111, EC 2.4.1.1). Catalysed by glycogen phosphorylase: 11443309, 11445705, 25480821, 25490769; 4-alpha-glucanotransferase: 11415020, 11440463.
Step 2: D-Glucose 1-phosphate <=> D-Glucose 6-phosphate (R08639, EC 5.4.2.2). Catalysed by phosphoglucomutase: 11413693, 11414670.

[Further reactions]
- trans-Hex-2-enoyl-CoA <=> Hexanoyl-CoA. trans-Hex-2-enoyl-CoA + NADPH + H+ <=> Hexanoyl-CoA + NADP+ (R06985, EC 1.3.1.38). Catalysed by mitochondrial enoyl-[acyl-carrier protein] reductase / trans-2-enoyl-CoA reductase: 11422155.
- trans-Oct-2-enoyl-CoA <=> Octanoyl-CoA. Octanoyl-CoA + NADP+ <=> trans-Oct-2-enoyl-CoA + NADPH + H+ (R03776, EC 1.3.1.38). Catalysed by mitochondrial enoyl-[acyl-carrier protein] reductase / trans-2-enoyl-CoA reductase: 11422155.
- trans-Dec-2-enoyl-CoA <=> Decanoyl-CoA. Decanoyl-CoA + NADP+ <=> trans-Dec-2-enoyl-CoA + NADPH + H+ (R04753, EC 1.3.1.38). Catalysed by mitochondrial enoyl-[acyl-carrier protein] reductase / trans-2-enoyl-CoA reductase: 11422155.
- 2-trans-Dodecenoyl-CoA <=> Lauroyl-CoA. Lauroyl-CoA + NADP+ <=> 2-trans-Dodecenoyl-CoA + NADPH + H+ (R03856, EC 1.3.1.38). Catalysed by mitochondrial enoyl-[acyl-carrier protein] reductase / trans-2-enoyl-CoA reductase: 11422155.
- trans-Tetradec-2-enoyl-CoA <=> Tetradecanoyl-CoA. Tetradecanoyl-CoA + NADP+ <=> trans-Tetradec-2-enoyl-CoA + NADPH + H+ (R03989, EC 1.3.1.38). Catalysed by mitochondrial enoyl-[acyl-carrier protein] reductase / trans-2-enoyl-CoA reductase: 11422155.
- trans-Hexadec-2-enoyl-CoA <=> Palmitoyl-CoA. Palmitoyl-CoA + NADP+ <=> trans-Hexadec-2-enoyl-CoA + NADPH + H+ (R01278, EC 1.3.1.38). Catalysed by mitochondrial enoyl-[acyl-carrier protein] reductase / trans-2-enoyl-CoA reductase: 11422155.
- Zymosterol <=> Fecosterol. S-Adenosyl-L-methionine + Zymosterol <=> S-Adenosyl-L-homocysteine + Fecosterol (R04427, EC 2.1.1.41). Catalysed by sterol 24-C-methyltransferase: 11415411.
- Succinate semialdehyde <=> 4-Hydroxybutanoic acid. 4-Hydroxybutanoic acid + NADP+ <=> Succinate semialdehyde + H+ + NADPH (R09281, EC 1.1.1.-). Catalysed by glyoxylate/succinic semialdehyde reductase: 11432939, 25500766.
- Vindoline + Catharanthine <=> 3',4'-Anhydrovinblastine (R05858). Catalysed by peroxidase PRX1: 25496290, 25496303.
- Citrate <=> Acetyl-CoA. ATP + Citrate + CoA <=> ADP + Orthophosphate + Acetyl-CoA + Oxaloacetate (R00352, EC 2.3.3.8). Catalysed by ATP citrate (pro-S)-lyase: 11407101, 11413900, 11425415.
- 2-Oxoglutarate <=> L-Glutamate. L-Glutamate + NADP+ + H2O <=> 2-Oxoglutarate + Ammonia + NADPH + H+ (R00248, EC 1.4.1.3, 1.4.1.4). Catalysed by glutamate dehydrogenase (NAD(P)+): 11414500, 11433210, 25493591, 25498983; glutamate dehydrogenase (NADP+): 25500394.
- Isopentenyl phosphate <=> Isopentenyl diphosphate. ATP + Isopentenyl phosphate <=> ADP + Isopentenyl diphosphate (R10093, EC 2.7.4.26). Catalysed by isopentenyl phosphate kinase: 11417595.
- (S)-2,3-Epoxysqualene <=> beta-Amyrin (R06469, EC 5.4.99.39). Catalysed by beta-amyrin synthase: 11434381, 25479596, 25490441, 25491157, 25498009.
- beta-Amyrin <=> Oleanolic acid. beta-Amyrin + 3 Oxygen + 3 [Reduced NADPH---hemoprotein reductase] <=> Oleanolic acid + 3 [Oxidized NADPH---hemoprotein reductase] + 4 H2O (R10924, EC 1.14.14.126). Catalysed by beta-amyrin 28-monooxygenase: 25502252.
- Dodecanoyl-[acyl-carrier protein] <=> Dodecanoic acid. Dodecanoyl-[acyl-carrier protein] + H2O <=> Acyl-carrier protein + Dodecanoic acid (R04014, EC 3.1.2.14, 3.1.2.21). Catalysed by fatty acyl-ACP thioesterase B: 112419006, 11419965, 11445423.
- (+)-Pinoresinol <=> Lariciresinol. Lariciresinol + NADP+ <=> (+)-Pinoresinol + NADPH + H+ (R10225, EC 1.23.1.1). Catalysed by pinoresinol/lariciresinol reductase: 11406505, 11411102, 25501556.
- Lariciresinol <=> Secoisolariciresinol. Secoisolariciresinol + NADP+ <=> Lariciresinol + NADPH + H+ (R10226, EC 1.23.1.2). Catalysed by pinoresinol/lariciresinol reductase: 11406505, 11411102, 25501556.
- Xylitol <=> D-Xylulose. Xylitol + NAD+ <=> D-Xylulose + NADH + H+ (R01896, EC 1.1.1.14). Catalysed by L-iditol 2-dehydrogenase: 25497272.
- D-Xylulose <=> D-Xylulose 5-phosphate. ATP + D-Xylulose <=> ADP + D-Xylulose 5-phosphate (R01639, EC 2.7.1.17). Catalysed by xylulokinase: 11428874.
- (GlcNAc)3 (Man)5 (Asn)1 <=> (GlcNAc)3 (Man)3 (Asn)1. G00013 + 2 H2O <=> G00014 + 2 alpha-D-Mannose (R05984, EC 3.2.1.114). Catalysed by alpha-mannosidase II: 11439146.
- (GlcNAc)3 (Man)3 (Asn)1 <=> (GlcNAc)4 (Man)3 (Asn)1. UDP-N-acetyl-D-glucosamine + G00014 <=> UDP + G00015 (R05985, EC 2.4.1.143). Catalysed by alpha-1,6-mannosyl-glycoprotein beta-1,2-N-acetylglucosaminyltransferase: 25483041.
- (GlcNAc)4 (Man)3 (Asn)1 <=> (GlcNAc)5 (Man)3 (Asn)1. UDP-N-acetyl-D-glucosamine + G00015 <=> UDP + G00019 (R05986, EC 2.4.1.144). Catalysed by beta-1,4-mannosyl-glycoprotein beta-1,4-N-acetylglucosaminyltransferase: 11425546, 11441234, 25497910, 25501857.
- Heparan sulfate <=> (GlcA)2 (GlcN)1 (GlcNAc)1 (LIdoA)1 (S)4. Heparan sulfate + H2O <=> Heparan sulfate + G13034 (R07811, EC 3.2.1.166). Catalysed by heparanase: 11413278, 11437772, 120579640, 25488361, 25488660, 25488661, 25488662, 25493866.
- (GlcA)2 (GlcNAc)2 (S)2 <=> (GlcA)2 (GlcNAc)1 (S)2. G13038 + H2O <=> G13039 + N-Acetyl-D-glucosamine (R07816, EC 3.2.1.50). Catalysed by alpha-N-acetylglucosaminidase: 11410414, 25489560.
- 5-Carboxy-2-pentenoyl-CoA <=> (3S)-3-Hydroxyadipyl-CoA. 5-Carboxy-2-pentenoyl-CoA + H2O <=> (3S)-3-Hydroxyadipyl-CoA (R06942, EC 4.2.1.17). Catalysed by enoyl-CoA hydratase: 11418333.
- (3S)-3-Hydroxyadipyl-CoA <=> 3-Oxoadipyl-CoA. (3S)-3-Hydroxyadipyl-CoA + NAD+ <=> 3-Oxoadipyl-CoA + NADH + H+ (R06941, EC 1.1.1.157). Catalysed by 3-hydroxybutyryl-CoA dehydrogenase: 11410682.
- 3,4-Dihydroxy-L-phenylalanine <=> 4,5-seco-Dopa. 3,4-Dihydroxy-L-phenylalanine + Oxygen <=> 4,5-seco-Dopa (R08836, EC 1.13.11.-). Catalysed by 4,5-DOPA dioxygenase extradiol: 11420281, 25484511.
- (2S,3R)-3-Hydroxybutane-1,2,3-tricarboxylate <=> Succinate. (2S,3R)-3-Hydroxybutane-1,2,3-tricarboxylate <=> Pyruvate + Succinate (R00409, EC 4.1.3.30). Catalysed by isocitrate/methylisocitrate lyase: 25492112.
- Oxaloacetate <=> Phosphoenolpyruvate. ATP + Oxaloacetate <=> ADP + Phosphoenolpyruvate + CO2 (R00341, EC 4.1.1.49). Catalysed by phosphoenolpyruvate carboxykinase (ATP): 11433679, 25495006, 25501396.
- N-Acetyl-L-citrulline <=> L-Citrulline. N-Acetyl-L-citrulline + H2O <=> Acetate + L-Citrulline (R09107, EC 3.5.1.16). Catalysed by acetylornithine deacetylase: 11420531.
- Indoleglycerol phosphate <=> Indole. Indoleglycerol phosphate <=> Indole + D-Glyceraldehyde 3-phosphate (R02340, EC 4.2.1.20). Catalysed by tryptophan synthase alpha chain: 25499196, 25499341; tryptophan synthase beta chain: 11424595, 11446449, 11446499; tryptophan synthase beta chain: 25495527.
- Acetate <=> Acetyl-CoA. ATP + Acetate + CoA <=> AMP + Diphosphate + Acetyl-CoA (R00235, EC 6.2.1.1). Catalysed by acetyl-CoA synthetase: 11437257; acetate/butyrate---CoA ligase: 11422889, 25486581.
- Formate + Tetrahydrofolate <=> 10-Formyltetrahydrofolate. Tetrahydrofolate + Formate + ATP <=> ADP + Orthophosphate + 10-Formyltetrahydrofolate (R00943, EC 6.3.4.3). Catalysed by formate--tetrahydrofolate ligase: 11428805.
- 5,10-Methylenetetrahydrofolate <=> 5-Methyltetrahydrofolate. 5-Methyltetrahydrofolate + NAD+ <=> 5,10-Methylenetetrahydrofolate + NADH + H+ (R07168, EC 1.5.1.54). Catalysed by methylenetetrahydrofolate reductase (NADH): 25482865.
- 2-Oxo-3-hydroxy-4-phosphobutanoate <=> O-Phospho-4-hydroxy-L-threonine. O-Phospho-4-hydroxy-L-threonine + 2-Oxoglutarate <=> 2-Oxo-3-hydroxy-4-phosphobutanoate + L-Glutamate (R05085, EC 2.6.1.52). Catalysed by phosphoserine aminotransferase: 11443166.
- Pyridoxine phosphate <=> Pyridoxal phosphate. Pyridoxine phosphate + Oxygen <=> Hydrogen peroxide + Pyridoxal phosphate (R00278, EC 1.4.3.5). Catalysed by pyridoxamine 5'-phosphate oxidase: 25500655.
- D-Glyceraldehyde 3-phosphate <=> 3-Phospho-D-glycerate. D-Glyceraldehyde 3-phosphate + NADP+ + H2O <=> 3-Phospho-D-glycerate + NADPH + H+ (R01058, EC 1.2.1.9). Catalysed by glyceraldehyde-3-phosphate dehydrogenase (NADP+): 11423304, 11436321.
- 2-trans,6-trans-Farnesal <=> Farnesoic acid. 2-trans,6-trans-Farnesal + NAD+ + H2O <=> Farnesoic acid + NADH + H+ (R08146, EC 1.2.1.3). Catalysed by aldehyde dehydrogenase (NAD+): 11411505, 11413753, 11433409, 11441005, 11443205, 25482459, 25489543, 25492569, 25501312.
- Carbamoyl phosphate <=> N-Carbamoyl-L-aspartate. Carbamoyl phosphate + L-Aspartate <=> Orthophosphate + N-Carbamoyl-L-aspartate (R01397, EC 2.1.3.2). Catalysed by aspartate carbamoyltransferase catalytic subunit: 11426800, 11437903.
- N-Carbamoyl-L-aspartate <=> (S)-Dihydroorotate. (S)-Dihydroorotate + H2O <=> N-Carbamoyl-L-aspartate (R01993, EC 3.5.2.3). Catalysed by dihydroorotase: 11444984.
- (S)-Dihydroorotate <=> Orotate. (S)-Dihydroorotate + Quinone <=> Orotate + Hydroquinone (R01868, EC 1.3.5.2). Catalysed by dihydroorotate dehydrogenase: 11421923.
- Orotate + 5-Phospho-alpha-D-ribose 1-diphosphate <=> Orotidine 5'-phosphate. Orotidine 5'-phosphate + Diphosphate <=> Orotate + 5-Phospho-alpha-D-ribose 1-diphosphate (R01870, EC 2.4.2.10). Catalysed by uridine monophosphate synthetase: 11414291, 11434799, 11441435.
- Orotidine 5'-phosphate <=> UMP. Orotidine 5'-phosphate <=> UMP + CO2 (R00965, EC 4.1.1.23). Catalysed by uridine monophosphate synthetase: 11414291, 11434799, 11441435.
- Starch <=> Maltodextrin. Starch + n H2O <=> (n+1) Maltodextrin (R11261, EC 3.2.1.68). Catalysed by isoamylase: 11428998, 11434670, 25499096.
- L-Threonine <=> 2-Oxobutanoate. L-Threonine <=> 2-Oxobutanoate + Ammonia (R00996, EC 4.3.1.19). Catalysed by threonine dehydratase: 11433265.
- L-Tyrosine <=> Tyramine. L-Tyrosine <=> Tyramine + CO2 (R00736, EC 4.1.1.28). Catalysed by aromatic-L-amino-acid/L-tryptophan decarboxylase: 11419480, 11423672, 11423811, 25486293, 25486294.
- (2R)-3-Sulfolactate <=> 3-Sulfopyruvate. (2R)-3-Sulfolactate + NAD+ <=> 3-Sulfopyruvate + NADH + H+ (R07136, EC 1.1.1.37). Catalysed by malate dehydrogenase: 11430390, 11436578, 25484448; malate dehydrogenase: 11405683, 11420535, 120580136, 25502524.
- O-Phospho-L-homoserine <=> L-Threonine. O-Phospho-L-homoserine + H2O <=> L-Threonine + Orthophosphate (R01466, EC 4.2.3.1). Catalysed by threonine synthase: 11423271, 25494197.
- 8-Amino-7-(carboxyamino)nonanoate <=> Dethiobiotin. 8-Amino-7-(carboxyamino)nonanoate + ATP <=> Dethiobiotin + ADP + Orthophosphate (R12934, EC 6.3.3.3). Catalysed by bifunctional dethiobiotin synthetase / spermidine---8-amino-7-oxononanoate transaminase: 11446047.
- N-Acetyl-alpha-D-galactosamine 1-phosphate <=> UDP-N-acetyl-D-galactosamine. UTP + N-Acetyl-alpha-D-galactosamine 1-phosphate <=> Diphosphate + UDP-N-acetyl-D-galactosamine (R10183, EC 2.7.7.83). Catalysed by UDP-N-acetylglucosamine/UDP-N-acetylgalactosamine diphosphorylase: 25493414.
- Testosterone <=> Dihydrotestosterone. Dihydrotestosterone + NADP+ <=> Testosterone + NADPH + H+ (R02497, EC 1.3.1.22). Catalysed by 3-oxo-5-alpha-steroid 4-dehydrogenase 3 / polyprenol reductase: 11446571.
- 1D-myo-Inositol 1,3,4,5-tetrakisphosphate <=> 1D-myo-Inositol 1,3,4-trisphosphate. 1D-myo-Inositol 1,3,4,5-tetrakisphosphate + H2O <=> 1D-myo-Inositol 1,3,4-trisphosphate + Orthophosphate (R03430, EC 3.1.3.56). Catalysed by type I inositol polyphosphate 5-phosphatase IP5P1/2: 11425310.
- 1D-myo-Inositol 1,3,4-trisphosphate <=> D-myo-Inositol 3,4-bisphosphate. 1D-myo-Inositol 1,3,4-trisphosphate + H2O <=> D-myo-Inositol 3,4-bisphosphate + Orthophosphate (R03427, EC 3.1.3.57). Catalysed by 3'(2'), 5'-bisphosphate nucleotidase / inositol polyphosphate 1-phosphatase: 25493415.
- 1D-myo-Inositol 3-phosphate <=> myo-Inositol. 1D-myo-Inositol 3-phosphate + H2O <=> myo-Inositol + Orthophosphate (R01187, EC 3.1.3.25). Catalysed by myo-inositol-1(or 4)-monophosphatase: 25480479; inositol-phosphate phosphatase / L-galactose 1-phosphate phosphatase: 11405917; inositol-phosphate phosphatase / L-galactose 1-phosphate phosphatase / histidinol-phosphatase: 11419457.
- L-Arginine <=> Agmatine. L-Arginine <=> Agmatine + CO2 (R00566, EC 4.1.1.19). Catalysed by arginine decarboxylase: 11438086.
- N4-Acetylaminobutanal <=> 4-Acetamidobutanoate. N4-Acetylaminobutanal + NAD+ + H2O <=> 4-Acetamidobutanoate + NADH + H+ (R05050, EC 1.2.1.3). Catalysed by aldehyde dehydrogenase (NAD+): 11411505, 11413753, 11433409, 11441005, 11443205, 25482459, 25489543, 25492569, 25501312; aldehyde dehydrogenase family 7 member A1: 11437741.
- 5-Hydroxy-L-tryptophan <=> Serotonin. 5-Hydroxy-L-tryptophan <=> Serotonin + CO2 (R02701, EC 4.1.1.28). Catalysed by aromatic-L-amino-acid/L-tryptophan decarboxylase: 11419480, 11423672, 11423811, 25486293, 25486294.
- 3,4-Dihydroxy-L-phenylalanine <=> Dopamine. 3,4-Dihydroxy-L-phenylalanine <=> Dopamine + CO2 (R02080, EC 4.1.1.28). Catalysed by aromatic-L-amino-acid/L-tryptophan decarboxylase: 11419480, 11423672, 11423811, 25486293, 25486294.
- Adenylyl sulfate <=> 3'-Phosphoadenylyl sulfate. ATP + Adenylyl sulfate <=> ADP + 3'-Phosphoadenylyl sulfate (R00509, EC 2.7.1.25). Catalysed by adenylylsulfate kinase: 11407258, 11418757, 25498985; 3'-phosphoadenosine 5'-phosphosulfate synthase: 25485115, 25495488.
- [Lipoyl-carrier protein E2]-N6-octanoyl-L-lysine <=> Enzyme N6-(dihydrolipoyl)lysine. [Lipoyl-carrier protein E2]-N6-octanoyl-L-lysine + [Fe-S] cluster scaffold protein carrying a [4Fe-4S]2+ cluster + 2 S-Adenosyl-L-methionine + 2 Reduced [2Fe-2S] ferredoxin + 8 H+ <=> Enzyme N6-(dihydrolipoyl)lysine + [Fe-S] cluster scaffold protein + 2 Hydrogen sulfide + 4 Fe2+ + 2 L-Methionine + 2 5'-Deoxyadenosine + 2 Oxidized [2Fe-2S] ferredoxin (R12423, EC 2.8.1.8). Catalysed by lipoyl synthase: 25483244, 25487617.
- 2,5-Dioxopentanoate <=> 2-Oxoglutarate. 2,5-Dioxopentanoate + NADP+ + H2O <=> 2-Oxoglutarate + NADPH + H+ (R00264, EC 1.2.1.3). Catalysed by aldehyde dehydrogenase (NAD+): 11411505, 11413753, 11433409, 11441005, 11443205, 25482459, 25489543, 25492569, 25501312.
- GMP <=> Guanosine. GMP + H2O <=> Guanosine + Orthophosphate (R01227, EC 3.1.3.5). Catalysed by 5'/3'-nucleotidase: 11417330, 11425771, 11438663, 11439598.
- Canthaxanthin <=> Phoenicoxanthin. Canthaxanthin + 2 Reduced ferredoxin + H+ + Oxygen <=> Phoenicoxanthin + 2 Oxidized ferredoxin + H2O (R07568, EC 1.14.15.24). Catalysed by beta-carotene 3-hydroxylase: 11424160, 25496443.
- Phoenicoxanthin <=> Astaxanthin. Phoenicoxanthin + 2 Reduced ferredoxin + H+ + Oxygen <=> Astaxanthin + 2 Oxidized ferredoxin + H2O (R07572, EC 1.14.15.24). Catalysed by beta-carotene 3-hydroxylase: 11424160, 25496443.
- L-Arogenate <=> L-Tyrosine. L-Arogenate + NADP+ <=> L-Tyrosine + CO2 + NADPH + H+ (R00733, EC 1.3.1.78). Catalysed by arogenate dehydrogenase (NADP+), plant: 11415867, 11423073, 11445490.
- alpha-D-Glucose 6-phosphate <=> D-Glucose 1-phosphate. D-Glucose 1-phosphate <=> alpha-D-Glucose 6-phosphate (R00959, EC 5.4.2.2). Catalysed by phosphoglucomutase: 11413693, 11414670.
- Phosphatidyl-N-methylethanolamine <=> Phosphatidyl-N-dimethylethanolamine. S-Adenosyl-L-methionine + Phosphatidyl-N-methylethanolamine <=> S-Adenosyl-L-homocysteine + Phosphatidyl-N-dimethylethanolamine (R03424, EC 2.1.1.71). Catalysed by phosphatidyl-N-methylethanolamine N-methyltransferase: 11433927, 25491185.
- Phosphatidyl-N-dimethylethanolamine <=> Phosphatidylcholine. S-Adenosyl-L-methionine + Phosphatidyl-N-dimethylethanolamine <=> S-Adenosyl-L-homocysteine + Phosphatidylcholine (R01320, EC 2.1.1.71). Catalysed by phosphatidyl-N-methylethanolamine N-methyltransferase: 11433927, 25491185.
- L-Glutamate 5-semialdehyde <=> L-Glutamate. L-Glutamate 5-semialdehyde + NADP+ + H2O <=> L-Glutamate + NADPH + H+ (R13148, EC 1.2.1.88). Catalysed by 1-pyrroline-5-carboxylate dehydrogenase: 11442772.
- N-Acetyl-D-glucosamine <=> N-Acetyl-D-glucosamine 6-phosphate. ATP + N-Acetyl-D-glucosamine <=> ADP + N-Acetyl-D-glucosamine 6-phosphate (R01201, EC 2.7.1.59). Catalysed by N-acetylglucosamine kinase: 11436592.
- D-Mannose <=> D-Mannose 6-phosphate. ATP + D-Mannose <=> ADP + D-Mannose 6-phosphate (R01326, EC 2.7.1.1). Catalysed by hexokinase: 11408101, 11421234, 11421510, 11426910, 25496982.
- Lactosylceramide <=> Globotriaosylceramide. UDP-D-galactose + Lactosylceramide <=> UDP + Globotriaosylceramide (R05960, EC 2.4.1.228). Catalysed by lactosylceramide 4-alpha-galactosyltransferase: 11424751, 11426316.
- UDP-glucuronate <=> UDP-D-galacturonate (R01385, EC 5.1.3.6). Catalysed by UDP-glucuronate 4-epimerase: 11421272, 11433233, 11443118, 25480941, 25493624, 25494274.
- Hexadecanoic acid <=> Palmitoyl-CoA. ATP + Hexadecanoic acid + CoA <=> AMP + Palmitoyl-CoA + Diphosphate (R01280, EC 6.2.1.3). Catalysed by long-chain-fatty-acid---CoA ligase: 11409239, 11410333, 11414801, 11419994, 11422879, 11426097, 11427214, 11429070, 11436555, 11437197, 11438515, 25482683, 25492683, 25502179.
- Ubiquinone + NADH + H+ => Ubiquinol + NAD+. Ubiquinone + NADH + H+ + 4 H+ <=> Ubiquinol + NAD+ + 4 H+ (R11945, EC 7.1.1.2). Catalysed by NADH-ubiquinone oxidoreductase chain 1: nad1 (26974318); NADH-ubiquinone oxidoreductase chain 2: 120577846, nad2 (26974329); NADH-ubiquinone oxidoreductase chain 3: nad3 (26974348); NADH-ubiquinone oxidoreductase chain 4: nad4 (26974347); NADH-ubiquinone oxidoreductase chain 4L: nad4L (26974330); NADH-ubiquinone oxidoreductase chain 5: nad5 (26974361); NADH-ubiquinone oxidoreductase chain 6: nad6 (26974332); NADH dehydrogenase (ubiquinone) Fe-S protein 1: 11410310; NADH dehydrogenase (ubiquinone) Fe-S protein 2: nad7 (26974358); NADH dehydrogenase (ubiquinone) Fe-S protein 3: nad9 (26974321); NADH dehydrogenase (ubiquinone) Fe-S protein 7: 11431403; NADH dehydrogenase (ubiquinone) Fe-S protein 8: 25500242; NADH dehydrogenase (ubiquinone) flavoprotein 1: 11429298; NADH dehydrogenase (ubiquinone) flavoprotein 2: 11435291; NAD(P)H-quinone oxidoreductase subunit 1: 120578258, ndhA (5333109); NAD(P)H-quinone oxidoreductase subunit 2: 120579656, ndhB (5333121); NAD(P)H-quinone oxidoreductase subunit 3: ndhC (5333200); NAD(P)H-quinone oxidoreductase subunit 4: ndhD (5333190); NAD(P)H-quinone oxidoreductase subunit 4L: ndhE (5333152); NAD(P)H-quinone oxidoreductase subunit 5: 120580161, 120580928, ndhF (5333117); NAD(P)H-quinone oxidoreductase subunit 6: 120577104, ndhG (5333188); NAD(P)H-quinone oxidoreductase subunit H: 120578256, 120580074, ndhH (5333202); NAD(P)H-quinone oxidoreductase subunit I: 120577105, ndhI (5333144); NAD(P)H-quinone oxidoreductase subunit J: ndhJ (5333151); NAD(P)H-quinone oxidoreductase subunit K: 120576896, 120579884, 120580086, ndhK (5333123).
- Ubiquinone + Succinate <=> Ubiquinol + Fumarate (R13223, EC 1.3.5.1). Catalysed by succinate dehydrogenase (ubiquinone) flavoprotein subunit: 11405633; succinate dehydrogenase (ubiquinone) iron-sulfur subunit: 25479657, 25485801.
- D-Ribose 5-phosphate <=> 5-Phospho-alpha-D-ribose 1-diphosphate. ATP + D-Ribose 5-phosphate <=> AMP + 5-Phospho-alpha-D-ribose 1-diphosphate (R01049, EC 2.7.6.1). Catalysed by ribose-phosphate pyrophosphokinase: 11415474, 25500166.
- (Glc)3 (GlcNAc)2 (Man)9 (PP-Dol)1 + Protein asparagine <=> Dolichyl diphosphate + (Glc)3 (GlcNAc)2 (Man)9 (Asn)1. Protein asparagine + G00008 <=> Dolichyl diphosphate + G00009 (R05976, EC 2.4.99.18). Catalysed by dolichyl-diphosphooligosaccharide---protein glycosyltransferase subunit 4: 11419486; dolichyl-diphosphooligosaccharide---protein glycosyltransferase: 11417285, 11419582; dolichyl-diphosphooligosaccharide---protein glycosyltransferase subunit 1 (ribophorin I): 11419421, 11422511; dolichyl-diphosphooligosaccharide---protein glycosyltransferase subunit 2 (ribophorin II): 25484247; dolichyl-diphosphooligosaccharide---protein glycosyltransferase subunit DAD1/OST2: 11421886, 11430971; dolichyl-diphosphooligosaccharide---protein glycosyltransferase subunit DDOST/WBP1: 25492724.
- ADP + Orthophosphate <=> ATP + H2O. ATP + H2O <=> ADP + Orthophosphate (R00086, EC 3.6.1.15, 3.6.1.5). Catalysed by apyrase: 11413244; nucleoside-triphosphatase: 11411926; apyrase: 112416222, 11424566, 11436281, 11441027, 11441028, 11443103, 25495872.
- Plastoquinol + Oxidized plastocyanin => Plastoquinone + Reduced plastocyanin. Plastoquinol + 2 Oxidized plastocyanin + 2 H+ <=> Plastoquinone + 2 Reduced plastocyanin + 4 H+ (R03817, EC 7.1.1.6). Catalysed by cytochrome b6-f complex iron-sulfur subunit: 11427739.
- Plastoquinone + H2O => Plastoquinol + Oxygen. 2 H2O + 2 Plastoquinone + 4 hn <=> Oxygen + 2 Plastoquinol (R09503, EC 1.10.3.9). Catalysed by photosystem II P680 reaction center D1 protein: 120577103, 120580075, 120580929, psbA (5333175); photosystem II P680 reaction center D2 protein: psbD (5333170).
- Reduced plastocyanin + Oxidized ferredoxin => Oxidized plastocyanin + Reduced ferredoxin. Reduced plastocyanin + Oxidized ferredoxin + hn <=> Oxidized plastocyanin + Reduced ferredoxin (R09542, EC 1.97.1.12). Catalysed by photosystem I P700 chlorophyll a apoprotein A1: 120577099, 120579653, 120580066, psaA (5333192); photosystem I P700 chlorophyll a apoprotein A2: 120579654, 120580067, psaB (5333114); photosystem I iron-sulfur center: psaC (5333156).
- D-Ribose 5-phosphate + D-Glyceraldehyde 3-phosphate + L-Glutamine <=> Pyridoxal phosphate. D-Ribose 5-phosphate + D-Glyceraldehyde 3-phosphate + L-Glutamine <=> Pyridoxal phosphate + L-Glutamate + 3 H2O + Orthophosphate (R10089, EC 4.3.3.6). Catalysed by pyridoxal 5'-phosphate synthase pdxS subunit: 11417873, 11446851; pyridoxal 5'-phosphate synthase pdxT subunit: 11409211.
- L-Lysine <=> N6-(L-1,3-Dicarboxypropyl)-L-lysine. N6-(L-1,3-Dicarboxypropyl)-L-lysine + NADP+ + H2O <=> L-Lysine + 2-Oxoglutarate + NADPH + H+ (R00716, EC 1.5.1.8). Catalysed by alpha-aminoadipic semialdehyde synthase: 11443731.
- N6-(L-1,3-Dicarboxypropyl)-L-lysine <=> L-2-Aminoadipate 6-semialdehyde. N6-(L-1,3-Dicarboxypropyl)-L-lysine + NAD+ + H2O <=> L-Glutamate + L-2-Aminoadipate 6-semialdehyde + NADH + H+ (R02313, EC 1.5.1.9). Catalysed by alpha-aminoadipic semialdehyde synthase: 11443731.
- L-2-Aminoadipate 6-semialdehyde <=> L-2-Aminoadipate. L-2-Aminoadipate 6-semialdehyde + NAD+ + H2O <=> L-2-Aminoadipate + NADH + H+ (R03102, EC 1.2.1.31). Catalysed by aldehyde dehydrogenase family 7 member A1: 11437741.
- L-2-Aminoadipate 6-semialdehyde <=> L-2-Aminoadipate. L-2-Aminoadipate 6-semialdehyde + NADP+ + H2O <=> L-2-Aminoadipate + NADPH + H+ (R03103, EC 1.2.1.31). Catalysed by aldehyde dehydrogenase family 7 member A1: 11437741.
- 2-Oxoadipate <=> Glutaryl-CoA. 2-Oxoadipate + CoA + NAD+ <=> Glutaryl-CoA + CO2 + NADH + H+ (R01933, EC 1.2.1.-). Catalysed by dihydrolipoyl dehydrogenase: 11408806, 11422305, 25494137; 2-oxoglutarate dehydrogenase E2 component (dihydrolipoamide succinyltransferase): 11419773, 11442277.
- Malonyl-[acyl-carrier protein] + Hexadecanoyl-[acp] <=> 3-Oxostearoyl-[acp]. Hexadecanoyl-[acp] + Malonyl-[acyl-carrier protein] <=> 3-Oxostearoyl-[acp] + Acyl-carrier protein + CO2 (R07762, EC 2.3.1.179). Catalysed by 3-oxoacyl-[acyl-carrier-protein] synthase II: 11411851, 11446734, 25484188, 25485150, 25486549, 25502219.
- 3-Oxostearoyl-[acp] <=> (3R)-3-Hydroxyoctadecanoyl-[acyl-carrier protein]. 3-Oxostearoyl-[acp] + NADPH + H+ <=> (3R)-3-Hydroxyoctadecanoyl-[acyl-carrier protein] + NADP+ (R07763, EC 1.1.1.100). Catalysed by 3-oxoacyl-[acyl-carrier protein] reductase: 11440405, 25484124, 25499093, 25499094.
- (3R)-3-Hydroxyoctadecanoyl-[acyl-carrier protein] <=> (2E)-Octadecenoyl-[acp]. (3R)-3-Hydroxyoctadecanoyl-[acyl-carrier protein] <=> (2E)-Octadecenoyl-[acp] + H2O (R07764, EC 2.3.1.-, 4.2.1.-). Catalysed by 3-hydroxyacyl-[acyl-carrier-protein] dehydratase: 11419786, 25493282.
- (2E)-Octadecenoyl-[acp] <=> Octadecanoyl-[acyl-carrier protein]. (2E)-Octadecenoyl-[acp] + NADH + H+ <=> Octadecanoyl-[acyl-carrier protein] + NAD+ (R07765, EC 1.3.1.9). Catalysed by enoyl-[acyl-carrier protein] reductase I: 11446620, 25498181.
- Octadecanoyl-[acyl-carrier protein] <=> Octadecanoic acid. Octadecanoyl-[acyl-carrier protein] + H2O <=> Acyl-carrier protein + Octadecanoic acid (R08163, EC 3.1.2.14). Catalysed by fatty acyl-ACP thioesterase A: 25498271.
- Octanoyl-[acp] <=> Octanoic acid. Octanoyl-[acp] + H2O <=> Acyl-carrier protein + Octanoic acid (R08157, EC 3.1.2.21). Catalysed by fatty acyl-ACP thioesterase B: 112419006, 11419965, 11445423.
- Decanoyl-[acp] <=> Decanoic acid. Decanoyl-[acp] + H2O <=> Acyl-carrier protein + Decanoic acid (R08158, EC 3.1.2.21). Catalysed by fatty acyl-ACP thioesterase B: 112419006, 11419965, 11445423.
- Tetradecanoyl-[acp] <=> Tetradecanoic acid. Tetradecanoyl-[acp] + H2O <=> Acyl-carrier protein + Tetradecanoic acid (R08159, EC 3.1.2.14). Catalysed by fatty acyl-ACP thioesterase B: 112419006, 11419965, 11445423.
- Hexadecanoyl-[acp] <=> Hexadecanoic acid. Hexadecanoyl-[acp] + H2O <=> Acyl-carrier protein + Hexadecanoic acid (R01706, EC 3.1.2.14). Catalysed by fatty acyl-ACP thioesterase B: 112419006, 11419965, 11445423.
- Hexadecanoic acid <=> Palmitoyl-CoA. Palmitoyl-CoA + H2O <=> CoA + Hexadecanoic acid (R01274, EC 3.1.2.2, 3.1.2.22). Catalysed by acyl-coenzyme A thioesterase 1/2/4: 25498897, 25500882; palmitoyl-protein thioesterase: 11430135, 25497457.
- Palmitoyl-CoA + Retinol <=> CoA + Retinyl palmitate (R02367, EC 2.3.1.76). Catalysed by diacylglycerol O-acyltransferase 1: 11443662, 25494216.
- Retinol <=> Retinal. Retinol + NAD+ <=> Retinal + NADH + H+ (R02124, EC 1.1.1.1). Catalysed by alcohol dehydrogenase: 11408667, 11416936, 11422221; S-(hydroxymethyl)glutathione dehydrogenase / alcohol dehydrogenase: 11425223, 11431241, 11432074, 11435196, 11435949, 11435950, 25479300, 25484194.
- Links beta-Carotene and Zeaxanthin. beta-Carotene + 4 Reduced ferredoxin + 2 H+ + 2 Oxygen <=> Zeaxanthin + 4 Oxidized ferredoxin + 2 H2O (R09747, EC 1.14.15.24). Catalysed by beta-carotene 3-hydroxylase: 11424160, 25496443.
- Links Retinol and Retinyl ester. Acyl-CoA + Retinol <=> CoA + Retinyl ester (R02366, EC 2.3.1.76). Catalysed by diacylglycerol O-acyltransferase 1: 11443662, 25494216.
- 11-cis-Retinol <=> 11-cis-Retinyl palmitate. Palmitoyl-CoA + 11-cis-Retinol <=> CoA + 11-cis-Retinyl palmitate (R08381, EC 2.3.1.76). Catalysed by diacylglycerol O-acyltransferase 1: 11443662, 25494216.
- Retinol <=> Retinal. Retinol + NADP+ <=> Retinal + NADPH + H+ (R08379, EC 1.1.1.300, 1.1.1.-). Catalysed by dehydrogenase/reductase SDR family member 4: 11439071.
